B_producta (DriesClose/Validation-PaRMMoSaHN): chitin degradation to ethanol
Organism: an organism or community that the file does not name
5 reactions and 6 genes.

1. (S)-malate:NAD+ oxidoreductase (decarboxylating), EC 1.1.1.38
   NAD + L-Malate → CO2 + Pyruvate + NADH  (cytosol)
   Genes: OCPOBL_17460 or OCPOBL_24755

2. oxaloacetate carboxy-lyase (pyruvate-forming), EC 4.1.1.112, 4.1.1.3, 7.2.4.2
   H+ + Oxaloacetate → CO2 + Pyruvate  (cytosol)
   Genes: ((OCPOBL_02505 or OCPOBL_06165 or OCPOBL_20970) and OCPOBL_06160) or OCPOBL_17460 or OCPOBL_24755

3. Acetate:CoA ligase (AMP-forming), EC 6.2.1.1
   ATP + CoA + Acetate → PPi + H+ + AMP + Acetyl-CoA  (cytosol)

4. ATP:acetate adenylyltransferase, EC 6.2.1.1
   ATP + Acetate → PPi + Acetyl adenylate  (cytosol)

5. acetyl adenylate:CoA acetyltransferase, EC 6.2.1.1
   CoA + Acetyl adenylate → H+ + AMP + Acetyl-CoA  (cytosol)

Genes: OCPOBL_17460, OCPOBL_24755, OCPOBL_02505, OCPOBL_06165, OCPOBL_20970, OCPOBL_06160